Path2Models BMID000000142759: Aminobenzoate degradation
Organism: Sarcophilus harrisii
1 reaction and 3 genes.
The model assigns no subsystems; reactions are grouped by the KEGG pathway of their KEGG reaction, so a group may be only a fragment of its pathway. Arrows are two-way because the pipeline did not curate directions.

- H2O + crotonoyl-CoA(4-) <=> (S)-3-hydroxybutanoyl-CoA(4-) in the intracellular. (S)-3-Hydroxybutanoyl-CoA hydro-lyase (EC 4.2.1.-, 4.2.1.116, 4.2.1.17, 4.2.1.55), encoded by EHHADH or HADHA or ECHS1.